AGORA2 Cutibacterium acnes HL096PA3, a genome-scale metabolic model of Cutibacterium acnes HL096PA3: subsystems with one or two reactions

Carbon fixation pathways in prokaryotes
1. 3-Hydroxypropionyl-CoA hydro-lyase (3HPCOAHL)
   3-hydroxypropanoyl-CoA(4-) <=> H2O + acryloyl-CoA(4-)  (cytosol)
   Genes: WP_002515985.1

Aminobenzoate degradation
1. 4-Nitrophenyl phosphate phosphohydrolase (4NTPPH2), EC 3.1.3.1, 3.1.3.2, 3.1.3.41
   4-nitrophenyl phosphate(2-) + H2O => H+ + phosphate + 4-Hydroxynitrobenzene, p-Nitrophenol  (cytosol)
   Genes: WP_002513310.1 or WP_002515785.1 or WP_002518633.1 or WP_002515940.1
2. Dihydrophloroglucinol hydrolase (DHPGH)
   Dihydrophloroglucinol + H2O <=> 3-Hydroxy-5-oxohexanoate + H+  (cytosol)
   Genes: HMPREF9337_RS02865

Butanoate metabolism
1. acyl-CoA dehydrogenase (butanoyl-CoA) (ACOAD1), EC 1.3.8.1
   crotonoyl-CoA(4-) + H+ + NADH <=> Butanoyl-CoA + NAD+  (cytosol)
   Genes: HMPREF9337_RS00105
2. acetoin dehydrogenase complex (ACTNDH), EC 2.3.1.190
   (R)-Acetoin + CoA + NAD+ <=> Acetaldehyde + Acetyl-CoA + H+ + NADH  (cytosol)

Polycyclic aromatic hydrocarbon degradation
1. anthracene cis-1,2-dihydrodiol:NAD+ 1,2-oxidoreductase (ADHOR)
   cis-1,2-Anthracenediol + NAD+ <=> 1,2-Anthracenediol + H+ + NADH  (cytosol)
   Genes: WP_002516954.1

Ether lipid metabolism
1. Acyl-CoA:1-O-alk-1-enyl-glycero-3-phosphocholine 2-O-acyltransferase (AGPCAT)
   Acyl coenzyme A + 1-Alkenylglycerophosphocholine <=> Choline plasmalogen + CoA + H+  (cytosol)
   Genes: WP_002515064.1

Stilbene, coumarine and lignin synthesis
1. Beta-D-Glucosyl-2-Coumarinate Glucohydrolase (BDG2HCGHD), EC 3.2.1.21
   cis-beta-D-Glucosyl-2-hydroxycinnamate + H2O => cis-2-coumarate + D-glucose + H+  (cytosol)
   Genes: WP_002515559.1 or HMPREF9337_RS05215

Atrazine degradation
1. biuret amidohydrolase (BUAMDH)
   Biuret + H2O <=> Allophanate + Ammonium  (cytosol)
   Genes: HMPREF9337_RS08135 or WP_002516961.1
2. Biuret amidohydrolase (BURTADH)
   Biuret + H2O + H+ <=> CO2 + Ammonium + Urea  (cytosol)
   Genes: WP_002516961.1 or HMPREF9337_RS08135

C5-branched dibasic acid metabolism
1. (3S)-citryl-CoA oxaloacetate-lyase (acetyl-CoA-forming) (CCOAOAAL)
   (3S)-Citryl-CoA <=> Acetyl-CoA + H+ + Oxaloacetate  (cytosol)
   Genes: WP_002517973.1 or HMPREF9337_RS00345

Oxidative phosphorylation
1. Cytochrome Cbb3 oxidase (Ubiquinol) (CCOuq), EC 1.10.3.10
   4 H+ [cytosol] + 0.5 O2 [cytosol] + Ubiquinol-8 [cytosol] => H2O [cytosol] + 4 H+ [extracellular space] + Ubiquinone-8 [cytosol]
   Genes: 765057.3.1392_7.peg or 765057.3.1402_8.peg or 765057.3.1403_6.peg or 765057.3.1404_5.peg
2. Inorganic Diphosphatase (PPA), EC 3.6.1.1
   H2O + Diphosphate => H+ + 2 phosphate  (cytosol)
   Genes: WP_002512977.1 or HMPREF9337_RS02105

Cyanoamino acid metabolism
1. Cyanoglycoside glucohydrolase (CGGH)
   Cyanoglucoside + H2O <=> Cyanohydrin + D-glucose  (cytosol)
   Genes: HMPREF9337_RS05215 or WP_002515559.1
2. (Z)-phenylacetaldehyde-oxime hydro-lyase (PACALDOHL)
   (Z)-Phenylacetaldehyde oxime <=> Benzyl cyanide + H2O  (cytosol)
   Genes: WP_002515851.1 or WP_002515862.1 or HMPREF9337_RS00440

Benzoate degradation
1. 4-Carboxy-2-hydroxymuconate semialdehyde Hydrolase (CHMSAH)
   4-Carboxy-2-hydroxymuconate semialdehyde + H2O <=> 4-Carboxy-2-oxo-4-pentenoate + Formate + H+  (cytosol)
   Genes: HMPREF9337_RS02865
2. 4-carboxymuconolactone decarboxylase (CMLDC), EC 4.1.1.44
   2-Carboxy-2,5-dihydro-5-oxofuran-2-acetate + H+ => 5-Oxo-4,5-dihydrofuran-2-acetate + CO2  (cytosol)
   Genes: WP_002516614.1

Toluene degradation
1. 4-Carboxymethyl-4-methylbut-2-en-1,4-olide methylmutase (CMMBMM)
   4-Methylmuconolactone <=> 3-Methylmuconolactone  (cytosol)
   Genes: WP_002516520.1

Nicotine degradation
1. 2,6-dihydroxypseudooxynicotine hydrolase (DHPONHL)
   2,6-Dihydroxypseudooxynicotine + H2O <=> 2,6-Dihydroxypyridine + 4-Methylaminobutyrate + H+  (cytosol)
   Genes: HMPREF9337_RS02865
2. 2,3-Dimethylmalate pyruvate-lyase (DMMPL)
   2,3-Dimethylmalate <=> Propionate + Pyruvate  (cytosol)
   Genes: WP_002515597.1

Steroid metabolism
1. 11-Deoxycorticosterone ketol-isomerase (DOCTNKI)
   11-deoxycorticosterone <=> 20-Hydroxy-3-oxopregn-4-en-21-al  (cytosol)
   Genes: HMPREF9337_RS07230 or HMPREF9337_RS07235

Alkaloid synthesis
1. Ecgonine Isomerase, cytoplasmic (ECGISOc)
   ecgonine <=> pseudoecgonine  (cytosol)
   Genes: HMPREF9337_RS00425

Heparan sulfate degradation
1. B-galactosidase (Lactulose) (GALASE_LACTL)
   H2O + Lactulose => D-Fructose + D-Galactose  (cytosol)
   Genes: 765057.3.1862_12.peg

Bile acid metabolism
1. Glycodeoxycholate hydrolysis by bile salt hydrolase (EC 3.5.1.24) (GDCABSHe)
   Glycodeoxycholic Acid + H2O => deoxycholic acid + Glycine + H+  (extracellular space)
   Genes: WP_042852295.1
2. Taurodeoxycholate hydrolysis by bile salt hydrolase (EC 3.5.1.24) (TDCABSHe)
   H2O + Taurodeoxycholic acid => deoxycholic acid + Taurine  (extracellular space)
   Genes: WP_042852295.1

tRNA Charging
1. glutamyl-tRNA reductase (GLUTRR), EC 1.2.1.70
   L-Glutamyl-tRNA(Glu) + H+ + NADPH => L-Glutamate 1-semialdehyde + NADP+ + tRNA (Glu)  (cytosol)
   Genes: WP_002518715.1 or HMPREF9337_RS02335
2. Glutamyl-tRNA synthetase (GLUTRS), EC 6.1.1.17
   ATP + L-glutamate + tRNA (Glu) => AMP + L-Glutamyl-tRNA(Glu) + Diphosphate  (cytosol)
   Genes: HMPREF9337_RS12075

Geraniol degradation
1. geranial:NAD+ oxidoreductase (GRNLOR)
   H2O + NAD+ + trans-Citral <=> Geranic acid + 2 H+ + NADH  (cytosol)
   Genes: WP_011183651.1 or HMPREF9337_RS02390

Tetrahydrobiopterin metabolism
1. GTP Cyclohydrolase I (GTPCI), EC 3.5.4.16
   GTP + H2O => 7,8-dihydroneopterin 3-triphosphate(4-) + Formate + H+  (cytosol)
   Genes: 765057.3.443_1.peg
2. Tetrahydrobiopterin-4A-Carbinolamine Dehydratase (THBPT4ACAMDASE)
   4a-hydroxytetrahydrobiopterin => 6,7-dihydrobiopterin + H2O  (cytosol)
   Genes: WP_002517162.1

Xylene degradation
1. 2-Hydroxy-6-oxo-7-methylocta-2,4-dienoate acylhydrolase (HMODAH)
   2-Hydroxy-6-oxo-7-methylocta-2,4-dienoate + H2O <=> H+ + Isobutyrate, 2-Methylpropanoate + 2-Oxopent-4-enoate  (cytosol)
   Genes: HMPREF9337_RS02865
2. 2-hydroxymuconic semi-aldehyde (m-xylene) (HMSALD)
   Acetate + H+ + 2-Oxopent-4-enoate <=> 2-Hydroxy-6-oxo-hept-2,4-dienoate + H2O  (cytosol)
   Genes: HMPREF9337_RS02865

Glycosphingolipid metabolism
1. Beta-Galactosidase (HMR_0819), EC 3.2.1.23
   gibberellin A1(1-) + H2O => GA2 + D-Galactose  (cytosol)
   Genes: HMPREF9337_RS08995 or WP_002516535.1

Ascorbate and aldarate metabolism
1. L-Gulono-1,4-lactone lactonohydrolase (LGCN14LACH)
   L-gulono-1,4-lactone + H2O <=> L-gulonate + H+  (cytosol)
   Genes: WP_002518813.1 or WP_002534223.1

Histone phosphorylation
1. [Protein]-L-serine epimerase (LSERE)
   Protein serine <=> [Protein]-D-serine  (cytosol)
   Genes: WP_002516150.1 or HMPREF9337_RS08865

Limonene and pinene degradation
1. cis-2-Methyl-5-isopropylhexa-2,5-dienal dehydrogenase (MIPHDDH)
   cis-2-Methyl-5-isopropylhexa-2,5-dienal + H2O + NAD+ <=> cis-2-Methyl-5-isopropylhexa-2,5-dienoic acid + 2 H+ + NADH  (cytosol)
   Genes: HMPREF9337_RS02390 or WP_011183651.1
2. trans-2-Methyl-5-isopropylhexa-2,5-dienal dehydrogenase (TMIPHDH)
   H2O + NAD+ + trans-2-Methyl-5-isopropylhexa-2,5-dienal <=> 2 H+ + NADH + trans-2-Methyl-5-isopropylhexa-2,5-dienoic acid  (cytosol)
   Genes: WP_011183651.1 or HMPREF9337_RS02390

Nitrogen metabolism
1. Cytochrome cd1 nitrite reductase (EC:1.7.2.1) (NIR)
   Ferricytochrome c + H2O + Nitric oxide <=> Ferrocytochrome C + 2 H+ + Nitrite  (cytosol)
   Genes: 765057.3.264_43.peg

Oxalate metabolism
1. Oxalate:CoA ligase (AMP-forming) (OXACOAL), EC 6.2.1.8
   ATP + CoA + H+ + oxalate(2-) <=> AMP + oxalyl-CoA + Diphosphate  (cytosol)
   Genes: HMPREF9337_RS02845 or WP_002515055.1

Vitamin A metabolism
1. Retinol Dehydrogenase (All-Trans) (RDH1), EC 1.1.1.1, 1.1.1.105
   NAD+ + All-trans-Retinol <=> H+ + NADH + All-trans-Retinal  (cytosol)
   Genes: HMPREF9337_RS03490 or WP_002516672.1 or HMPREF9337_RS05000 or WP_002515577.1 or HMPREF9337_RS00890 or HMPREF9337_RS10045
2. Retinol Isomerase (11-Cis) (RETI1), EC 5.2.1.7
   All-trans-Retinol <=> 11-cis-retinol  (cytosol)
   Genes: WP_002515576.1

Carbon fixation in photosynthetic organisms
1. Sedoheptulose 1,7-bisphosphate 1-phosphohydrolase (S17BPH)
   H2O + Sedoheptulose 1,7-bisphosphate => phosphate + Sedoheptulose 7-phosphate  (cytosol)
   Genes: WP_002518899.1

Taurine and hypotaurine metabolism
1. L-arginine:taurine amidinotransferase (TAUAT)
   L-arginine + Taurine <=> Ornithine + Taurocyamine  (cytosol)
   Genes: HMPREF9337_RS03025 or WP_002516734.1

ROS detoxification
1. hydrogen peroxide reductase (thioredoxin) (THIORDXi), EC 1.11.1.7
   Hydrogen peroxide + Reduced thioredoxin => 2 H2O + Oxidized thioredoxin  (cytosol)
   Genes: HMPREF9337_RS03200 or WP_002519273.1 or HMPREF9337_RS00580 or WP_002517223.1
2. Hydrogen-Peroxide:Hydrogen-Peroxide Oxidoreductase Ec:1.11.1.6 (r0010)
   2 Hydrogen peroxide => 2 H2O + O2  (cytosol)
   Genes: (WP_002515777.1 or HMPREF9337_RS01270) or (WP_002515777.1 or HMPREF9337_RS01270)

CoA catabolism
1. ATP:Pantothenate 4-Phosphotransferase (r0679), EC 2.7.1.33
   N-[(R)-pantothenoyl]-L-cysteinate + ATP <=> N-((R)-4-Phosphopantothenoyl)-L-cysteine + ADP + H+  (cytosol)
   Genes: HMPREF9337_RS11755

Bile acid synthesis
1. Alcohol Dehydrogenase Bile Acid Biosynthesis (r0739)
   NAD+ + 5beta-cholestane-3alpha,7alpha,26-triol <=> H+ + NADH + 3alpha,7alpha-dihydroxy-5beta-cholestan-26-al  (cytosol)
   Genes: HMPREF9337_RS05000 or WP_002516672.1 or HMPREF9337_RS03490 or WP_002515577.1 or HMPREF9337_RS00890 or HMPREF9337_RS10045